Metabolic pathways - Ostreococcus tauri (part 1 of 8)
KEGG pathway ota01100
Organism: Ostreococcus tauri (Eukaryotes > Plants > Green algae > Mamiellophyceae)
The steps and any description are KEGG's general ones. This genome's genes are matched to them by orthology.
Class: Pathway map

## Fatty acid biosynthesis, elongation (module M00083, complete in this genome)
(1) Acetyl-[acyl-carrier protein] + Malonyl-[acyl-carrier protein] <=> Acetoacetyl-[acp]. Acetyl-[acyl-carrier protein] + Malonyl-[acyl-carrier protein] <=> Acetoacetyl-[acp] + CO2 + Acyl-carrier protein (R04355, EC 2.3.1.179). Catalysed by 3-oxoacyl-[acyl-carrier-protein] synthase II: OT_ostta02g01840, OT_ostta02g04460, OT_ostta15g01470.
(2) Acetoacetyl-[acp] <=> (3R)-3-Hydroxybutanoyl-[acyl-carrier protein]. (3R)-3-Hydroxybutanoyl-[acyl-carrier protein] + NADP+ <=> Acetoacetyl-[acp] + NADPH + H+ (R04533, EC 1.1.1.100). Catalysed by 3-oxoacyl-[acyl-carrier protein] reductase: OT_ostta01g02220.
(3) (3R)-3-Hydroxybutanoyl-[acyl-carrier protein] <=> But-2-enoyl-[acyl-carrier protein]. (3R)-3-Hydroxybutanoyl-[acyl-carrier protein] <=> But-2-enoyl-[acyl-carrier protein] + H2O (R04428, EC 4.2.1.59). Catalysed by 3-hydroxyacyl-[acyl-carrier-protein] dehydratase: OT_ostta03g04010.
(4) But-2-enoyl-[acyl-carrier protein] <=> Butyryl-[acp]. Butyryl-[acp] + NAD+ <=> But-2-enoyl-[acyl-carrier protein] + NADH + H+ (R04429, EC 1.3.1.9). Catalysed by enoyl-[acyl-carrier protein] reductase I: OT_ostta07g03880. Alternatively: Butyryl-[acp] + NADP+ <=> But-2-enoyl-[acyl-carrier protein] + NADPH + H+ (R04430, EC 1.3.1.10, 1.3.1.-). Catalysed by enoyl-[acyl-carrier protein] reductase I: OT_ostta07g03880; mitochondrial enoyl-[acyl-carrier protein] reductase / trans-2-enoyl-CoA reductase: OT_ostta03g01370, OT_ostta17g00300.
(5) Butyryl-[acp] + Malonyl-[acyl-carrier protein] <=> 3-Oxohexanoyl-[acp]. Butyryl-[acp] + Malonyl-[acyl-carrier protein] <=> 3-Oxohexanoyl-[acp] + CO2 + Acyl-carrier protein (R04952, EC 2.3.1.179). Catalysed by 3-oxoacyl-[acyl-carrier-protein] synthase II: OT_ostta02g01840, OT_ostta02g04460, OT_ostta15g01470.
(6) 3-Oxohexanoyl-[acp] <=> (3R)-3-Hydroxyhexanoyl-[acyl-carrier protein]. (3R)-3-Hydroxyhexanoyl-[acyl-carrier protein] + NADP+ <=> 3-Oxohexanoyl-[acp] + NADPH + H+ (R04953, EC 1.1.1.100). Catalysed by 3-oxoacyl-[acyl-carrier protein] reductase: OT_ostta01g02220.
(7) (3R)-3-Hydroxyhexanoyl-[acyl-carrier protein] <=> trans-Hex-2-enoyl-[acp]. (3R)-3-Hydroxyhexanoyl-[acyl-carrier protein] <=> trans-Hex-2-enoyl-[acp] + H2O (R04954, EC 4.2.1.59). Catalysed by 3-hydroxyacyl-[acyl-carrier-protein] dehydratase: OT_ostta03g04010.
(8) trans-Hex-2-enoyl-[acp] <=> Hexanoyl-[acp]. Hexanoyl-[acp] + NAD+ <=> trans-Hex-2-enoyl-[acp] + NADH + H+ (R04955, EC 1.3.1.9). Catalysed by enoyl-[acyl-carrier protein] reductase I: OT_ostta07g03880. Alternatively: Hexanoyl-[acp] + NADP+ <=> trans-Hex-2-enoyl-[acp] + NADPH + H+ (R04956, EC 1.3.1.10, 1.3.1.-). Catalysed by enoyl-[acyl-carrier protein] reductase I: OT_ostta07g03880; mitochondrial enoyl-[acyl-carrier protein] reductase / trans-2-enoyl-CoA reductase: OT_ostta03g01370, OT_ostta17g00300.
(9) Hexanoyl-[acp] + Malonyl-[acyl-carrier protein] <=> 3-Oxooctanoyl-[acp]. Hexanoyl-[acp] + Malonyl-[acyl-carrier protein] <=> 3-Oxooctanoyl-[acp] + CO2 + Acyl-carrier protein (R04957, EC 2.3.1.179). Catalysed by 3-oxoacyl-[acyl-carrier-protein] synthase II: OT_ostta02g01840, OT_ostta02g04460, OT_ostta15g01470.
(10) 3-Oxooctanoyl-[acp] <=> (3R)-3-Hydroxyoctanoyl-[acyl-carrier protein]. (3R)-3-Hydroxyoctanoyl-[acyl-carrier protein] + NADP+ <=> 3-Oxooctanoyl-[acp] + NADPH + H+ (R04536, EC 1.1.1.100). Catalysed by 3-oxoacyl-[acyl-carrier protein] reductase: OT_ostta01g02220.
(11) (3R)-3-Hydroxyoctanoyl-[acyl-carrier protein] <=> trans-Oct-2-enoyl-[acp]. (3R)-3-Hydroxyoctanoyl-[acyl-carrier protein] <=> trans-Oct-2-enoyl-[acp] + H2O (R04537, EC 4.2.1.59). Catalysed by 3-hydroxyacyl-[acyl-carrier-protein] dehydratase: OT_ostta03g04010.
(12) trans-Oct-2-enoyl-[acp] <=> Octanoyl-[acp]. Octanoyl-[acp] + NAD+ <=> trans-Oct-2-enoyl-[acp] + NADH + H+ (R04958, EC 1.3.1.9). Catalysed by enoyl-[acyl-carrier protein] reductase I: OT_ostta07g03880. Alternatively: Octanoyl-[acp] + NADP+ <=> trans-Oct-2-enoyl-[acp] + NADPH + H+ (R04959, EC 1.3.1.10, 1.3.1.-). Catalysed by enoyl-[acyl-carrier protein] reductase I: OT_ostta07g03880; mitochondrial enoyl-[acyl-carrier protein] reductase / trans-2-enoyl-CoA reductase: OT_ostta03g01370, OT_ostta17g00300.
(13) Octanoyl-[acp] + Malonyl-[acyl-carrier protein] <=> 3-Oxodecanoyl-[acp]. Octanoyl-[acp] + Malonyl-[acyl-carrier protein] <=> 3-Oxodecanoyl-[acp] + CO2 + Acyl-carrier protein (R04960, EC 2.3.1.179). Catalysed by 3-oxoacyl-[acyl-carrier-protein] synthase II: OT_ostta02g01840, OT_ostta02g04460, OT_ostta15g01470.
(14) 3-Oxodecanoyl-[acp] <=> (3R)-3-Hydroxydecanoyl-[acyl-carrier protein]. (3R)-3-Hydroxydecanoyl-[acyl-carrier protein] + NADP+ <=> 3-Oxodecanoyl-[acp] + NADPH (R04534, EC 1.1.1.100). Catalysed by 3-oxoacyl-[acyl-carrier protein] reductase: OT_ostta01g02220.
(15) (3R)-3-Hydroxydecanoyl-[acyl-carrier protein] <=> trans-Dec-2-enoyl-[acp]. (3R)-3-Hydroxydecanoyl-[acyl-carrier protein] <=> trans-Dec-2-enoyl-[acp] + H2O (R04535, EC 4.2.1.59). Catalysed by 3-hydroxyacyl-[acyl-carrier-protein] dehydratase: OT_ostta03g04010.
(16) trans-Dec-2-enoyl-[acp] <=> Decanoyl-[acp]. Decanoyl-[acp] + NAD+ <=> trans-Dec-2-enoyl-[acp] + NADH + H+ (R04961, EC 1.3.1.9). Catalysed by enoyl-[acyl-carrier protein] reductase I: OT_ostta07g03880. Alternatively: Decanoyl-[acp] + NADP+ <=> trans-Dec-2-enoyl-[acp] + NADPH + H+ (R04962, EC 1.3.1.10, 1.3.1.-). Catalysed by enoyl-[acyl-carrier protein] reductase I: OT_ostta07g03880; mitochondrial enoyl-[acyl-carrier protein] reductase / trans-2-enoyl-CoA reductase: OT_ostta03g01370, OT_ostta17g00300.
(17) Decanoyl-[acp] + Malonyl-[acyl-carrier protein] <=> 3-Oxododecanoyl-[acp]. Decanoyl-[acp] + Malonyl-[acyl-carrier protein] <=> 3-Oxododecanoyl-[acp] + CO2 + Acyl-carrier protein (R04963, EC 2.3.1.179). Catalysed by 3-oxoacyl-[acyl-carrier-protein] synthase II: OT_ostta02g01840, OT_ostta02g04460, OT_ostta15g01470.
(18) 3-Oxododecanoyl-[acp] <=> (3R)-3-Hydroxydodecanoyl-[acyl-carrier protein]. (3R)-3-Hydroxydodecanoyl-[acyl-carrier protein] + NADP+ <=> 3-Oxododecanoyl-[acp] + NADPH + H+ (R04964, EC 1.1.1.100). Catalysed by 3-oxoacyl-[acyl-carrier protein] reductase: OT_ostta01g02220.
(19) (3R)-3-Hydroxydodecanoyl-[acyl-carrier protein] <=> trans-Dodec-2-enoyl-[acp]. (3R)-3-Hydroxydodecanoyl-[acyl-carrier protein] <=> trans-Dodec-2-enoyl-[acp] + H2O (R04965, EC 4.2.1.59). Catalysed by 3-hydroxyacyl-[acyl-carrier-protein] dehydratase: OT_ostta03g04010.
(20) trans-Dodec-2-enoyl-[acp] <=> Dodecanoyl-[acyl-carrier protein]. Dodecanoyl-[acyl-carrier protein] + NAD+ <=> trans-Dodec-2-enoyl-[acp] + NADH + H+ (R04724, EC 1.3.1.9). Catalysed by enoyl-[acyl-carrier protein] reductase I: OT_ostta07g03880. Alternatively: Dodecanoyl-[acyl-carrier protein] + NADP+ <=> trans-Dodec-2-enoyl-[acp] + NADPH + H+ (R04725, EC 1.3.1.10, 1.3.1.-). Catalysed by enoyl-[acyl-carrier protein] reductase I: OT_ostta07g03880; mitochondrial enoyl-[acyl-carrier protein] reductase / trans-2-enoyl-CoA reductase: OT_ostta03g01370, OT_ostta17g00300.
(21) Dodecanoyl-[acyl-carrier protein] + Malonyl-[acyl-carrier protein] <=> 3-Oxotetradecanoyl-[acp]. Dodecanoyl-[acyl-carrier protein] + Malonyl-[acyl-carrier protein] <=> 3-Oxotetradecanoyl-[acp] + CO2 + Acyl-carrier protein (R04726, EC 2.3.1.179). Catalysed by 3-oxoacyl-[acyl-carrier-protein] synthase II: OT_ostta02g01840, OT_ostta02g04460, OT_ostta15g01470.
(22) 3-Oxotetradecanoyl-[acp] <=> (3R)-3-Hydroxytetradecanoyl-[acyl-carrier protein]. (3R)-3-Hydroxytetradecanoyl-[acyl-carrier protein] + NADP+ <=> 3-Oxotetradecanoyl-[acp] + NADPH + H+ (R04566, EC 1.1.1.100). Catalysed by 3-oxoacyl-[acyl-carrier protein] reductase: OT_ostta01g02220.
(23) (3R)-3-Hydroxytetradecanoyl-[acyl-carrier protein] <=> trans-Tetradec-2-enoyl-[acp]. (3R)-3-Hydroxytetradecanoyl-[acyl-carrier protein] <=> trans-Tetradec-2-enoyl-[acp] + H2O (R04568, EC 4.2.1.59). Catalysed by 3-hydroxyacyl-[acyl-carrier-protein] dehydratase: OT_ostta03g04010.
(24) trans-Tetradec-2-enoyl-[acp] <=> Tetradecanoyl-[acp]. Tetradecanoyl-[acp] + NAD+ <=> trans-Tetradec-2-enoyl-[acp] + NADH + H+ (R04966, EC 1.3.1.9). Catalysed by enoyl-[acyl-carrier protein] reductase I: OT_ostta07g03880. Alternatively: Tetradecanoyl-[acp] + NADP+ <=> trans-Tetradec-2-enoyl-[acp] + NADPH + H+ (R04967, EC 1.3.1.10, 1.3.1.-). Catalysed by enoyl-[acyl-carrier protein] reductase I: OT_ostta07g03880; mitochondrial enoyl-[acyl-carrier protein] reductase / trans-2-enoyl-CoA reductase: OT_ostta03g01370, OT_ostta17g00300.
(25) Tetradecanoyl-[acp] + Malonyl-[acyl-carrier protein] <=> 3-Oxohexadecanoyl-[acp]. Tetradecanoyl-[acp] + Malonyl-[acyl-carrier protein] <=> 3-Oxohexadecanoyl-[acp] + CO2 + Acyl-carrier protein (R04968, EC 2.3.1.179). Catalysed by 3-oxoacyl-[acyl-carrier-protein] synthase II: OT_ostta02g01840, OT_ostta02g04460, OT_ostta15g01470.
(26) 3-Oxohexadecanoyl-[acp] <=> (3R)-3-Hydroxypalmitoyl-[acyl-carrier protein]. (3R)-3-Hydroxypalmitoyl-[acyl-carrier protein] + NADP+ <=> 3-Oxohexadecanoyl-[acp] + NADPH + H+ (R04543, EC 1.1.1.100). Catalysed by 3-oxoacyl-[acyl-carrier protein] reductase: OT_ostta01g02220.
(27) (3R)-3-Hydroxypalmitoyl-[acyl-carrier protein] <=> trans-Hexadec-2-enoyl-[acp]. (3R)-3-Hydroxypalmitoyl-[acyl-carrier protein] <=> trans-Hexadec-2-enoyl-[acp] + H2O (R04544, EC 4.2.1.59). Catalysed by 3-hydroxyacyl-[acyl-carrier-protein] dehydratase: OT_ostta03g04010.
(28) trans-Hexadec-2-enoyl-[acp] <=> Hexadecanoyl-[acp]. Hexadecanoyl-[acp] + NAD+ <=> trans-Hexadec-2-enoyl-[acp] + NADH + H+ (R04969, EC 1.3.1.9). Catalysed by enoyl-[acyl-carrier protein] reductase I: OT_ostta07g03880. Alternatively: Hexadecanoyl-[acp] + NADP+ <=> trans-Hexadec-2-enoyl-[acp] + NADPH + H+ (R04970, EC 1.3.1.10, 1.3.1.-). Catalysed by enoyl-[acyl-carrier protein] reductase I: OT_ostta07g03880; mitochondrial enoyl-[acyl-carrier protein] reductase / trans-2-enoyl-CoA reductase: OT_ostta03g01370, OT_ostta17g00300.

## beta-Oxidation (module M00087, complete in this genome)
(1) Palmitoyl-CoA <=> trans-Hexadec-2-enoyl-CoA. Palmitoyl-CoA + FAD <=> trans-Hexadec-2-enoyl-CoA + FADH2 (R01279, EC 1.3.3.6, 1.3.8.7). Catalysed by acyl-CoA oxidase: OT_ostta01g02650, OT_ostta12g02310; acyl-CoA dehydrogenase: OT_ostta01g00320.
(2) trans-Hexadec-2-enoyl-CoA <=> (S)-3-Hydroxyhexadecanoyl-CoA. (S)-3-Hydroxyhexadecanoyl-CoA <=> trans-Hexadec-2-enoyl-CoA + H2O (R04738, EC 4.2.1.17). Catalysed by enoyl-CoA hydratase/3-hydroxyacyl-CoA dehydrogenase: OT_ostta03g04620.
(3) (S)-3-Hydroxyhexadecanoyl-CoA <=> 3-Oxopalmitoyl-CoA. (S)-3-Hydroxyhexadecanoyl-CoA + NAD+ <=> 3-Oxopalmitoyl-CoA + NADH + H+ (R04737, EC 1.1.1.211, 1.1.1.35). Catalysed by enoyl-CoA hydratase/3-hydroxyacyl-CoA dehydrogenase: OT_ostta03g04620.
(4) 3-Oxopalmitoyl-CoA <=> Tetradecanoyl-CoA + Acetyl-CoA. Tetradecanoyl-CoA + Acetyl-CoA <=> CoA + 3-Oxopalmitoyl-CoA (R03991, EC 2.3.1.16). Catalysed by acetyl-CoA acyltransferase 1: OT_ostta06g04450.
(5) Tetradecanoyl-CoA <=> trans-Tetradec-2-enoyl-CoA. Tetradecanoyl-CoA + FAD <=> trans-Tetradec-2-enoyl-CoA + FADH2 (R03990, EC 1.3.3.6, 1.3.8.7). Catalysed by acyl-CoA oxidase: OT_ostta01g02650, OT_ostta12g02310; acyl-CoA dehydrogenase: OT_ostta01g00320.
(6) trans-Tetradec-2-enoyl-CoA <=> (S)-3-Hydroxytetradecanoyl-CoA. (S)-3-Hydroxytetradecanoyl-CoA <=> trans-Tetradec-2-enoyl-CoA + H2O (R04740, EC 4.2.1.17). Catalysed by enoyl-CoA hydratase/3-hydroxyacyl-CoA dehydrogenase: OT_ostta03g04620.
(7) (S)-3-Hydroxytetradecanoyl-CoA <=> 3-Oxotetradecanoyl-CoA. (S)-3-Hydroxytetradecanoyl-CoA + NAD+ <=> 3-Oxotetradecanoyl-CoA + NADH (R04739, EC 1.1.1.211, 1.1.1.35). Catalysed by enoyl-CoA hydratase/3-hydroxyacyl-CoA dehydrogenase: OT_ostta03g04620.
(8) 3-Oxotetradecanoyl-CoA <=> Lauroyl-CoA + Acetyl-CoA. Lauroyl-CoA + Acetyl-CoA <=> CoA + 3-Oxotetradecanoyl-CoA (R03858, EC 2.3.1.16). Catalysed by acetyl-CoA acyltransferase 1: OT_ostta06g04450.
(9) Lauroyl-CoA <=> 2-trans-Dodecenoyl-CoA. Lauroyl-CoA + FAD <=> 2-trans-Dodecenoyl-CoA + FADH2 (R03857, EC 1.3.3.6, 1.3.8.7). Catalysed by acyl-CoA oxidase: OT_ostta01g02650, OT_ostta12g02310; acyl-CoA dehydrogenase: OT_ostta01g00320.
(10) 2-trans-Dodecenoyl-CoA <=> (S)-3-Hydroxydodecanoyl-CoA. (S)-3-Hydroxydodecanoyl-CoA <=> 2-trans-Dodecenoyl-CoA + H2O (R04170, EC 4.2.1.17). Catalysed by enoyl-CoA hydratase/3-hydroxyacyl-CoA dehydrogenase: OT_ostta03g04620.
(11) (S)-3-Hydroxydodecanoyl-CoA <=> 3-Oxododecanoyl-CoA. (S)-3-Hydroxydodecanoyl-CoA + NAD+ <=> 3-Oxododecanoyl-CoA + NADH + H+ (R04741, EC 1.1.1.211, 1.1.1.35). Catalysed by enoyl-CoA hydratase/3-hydroxyacyl-CoA dehydrogenase: OT_ostta03g04620.
(12) 3-Oxododecanoyl-CoA <=> Decanoyl-CoA + Acetyl-CoA. Decanoyl-CoA + Acetyl-CoA <=> CoA + 3-Oxododecanoyl-CoA (R04742, EC 2.3.1.16). Catalysed by acetyl-CoA acyltransferase 1: OT_ostta06g04450.
(13) Decanoyl-CoA <=> trans-Dec-2-enoyl-CoA. Decanoyl-CoA + FAD <=> trans-Dec-2-enoyl-CoA + FADH2 (R04754, EC 1.3.3.6, 1.3.8.7). Catalysed by acyl-CoA oxidase: OT_ostta01g02650, OT_ostta12g02310; acyl-CoA dehydrogenase: OT_ostta01g00320.
(14) trans-Dec-2-enoyl-CoA <=> (S)-Hydroxydecanoyl-CoA. (S)-Hydroxydecanoyl-CoA <=> trans-Dec-2-enoyl-CoA + H2O (R04744, EC 4.2.1.17). Catalysed by enoyl-CoA hydratase/3-hydroxyacyl-CoA dehydrogenase: OT_ostta03g04620.
(15) (S)-Hydroxydecanoyl-CoA <=> 3-Oxodecanoyl-CoA. (S)-Hydroxydecanoyl-CoA + NAD+ <=> 3-Oxodecanoyl-CoA + NADH + H+ (R04743, EC 1.1.1.211, 1.1.1.35). Catalysed by enoyl-CoA hydratase/3-hydroxyacyl-CoA dehydrogenase: OT_ostta03g04620.
(16) 3-Oxodecanoyl-CoA <=> Octanoyl-CoA + Acetyl-CoA. Octanoyl-CoA + Acetyl-CoA <=> CoA + 3-Oxodecanoyl-CoA (R03778, EC 2.3.1.16). Catalysed by acetyl-CoA acyltransferase 1: OT_ostta06g04450.
(17) Octanoyl-CoA <=> trans-Oct-2-enoyl-CoA. Octanoyl-CoA + FAD <=> trans-Oct-2-enoyl-CoA + FADH2 (R03777, EC 1.3.3.6, 1.3.8.7). Catalysed by acyl-CoA oxidase: OT_ostta01g02650, OT_ostta12g02310; acyl-CoA dehydrogenase: OT_ostta01g00320.
(18) trans-Oct-2-enoyl-CoA <=> (S)-3-Hydroxyoctanoyl-CoA. (S)-3-Hydroxyoctanoyl-CoA <=> trans-Oct-2-enoyl-CoA + H2O (R04746, EC 4.2.1.17). Catalysed by enoyl-CoA hydratase/3-hydroxyacyl-CoA dehydrogenase: OT_ostta03g04620.
(19) (S)-3-Hydroxyoctanoyl-CoA <=> 3-Oxooctanoyl-CoA. (S)-3-Hydroxyoctanoyl-CoA + NAD+ <=> 3-Oxooctanoyl-CoA + NADH + H+ (R04745, EC 1.1.1.211, 1.1.1.35). Catalysed by enoyl-CoA hydratase/3-hydroxyacyl-CoA dehydrogenase: OT_ostta03g04620.
(20) 3-Oxooctanoyl-CoA <=> Hexanoyl-CoA + Acetyl-CoA. Hexanoyl-CoA + Acetyl-CoA <=> CoA + 3-Oxooctanoyl-CoA (R04747, EC 2.3.1.16). Catalysed by acetyl-CoA acyltransferase 1: OT_ostta06g04450.
(21) Hexanoyl-CoA <=> trans-Hex-2-enoyl-CoA. Hexanoyl-CoA + FAD <=> trans-Hex-2-enoyl-CoA + FADH2 (R04751, EC 1.3.3.6, 1.3.8.7). Catalysed by acyl-CoA oxidase: OT_ostta01g02650, OT_ostta12g02310; acyl-CoA dehydrogenase: OT_ostta01g00320.
(22) trans-Hex-2-enoyl-CoA <=> (S)-Hydroxyhexanoyl-CoA. (S)-Hydroxyhexanoyl-CoA <=> trans-Hex-2-enoyl-CoA + H2O (R04749, EC 4.2.1.17). Catalysed by enoyl-CoA hydratase/3-hydroxyacyl-CoA dehydrogenase: OT_ostta03g04620.
(23) (S)-Hydroxyhexanoyl-CoA <=> 3-Oxohexanoyl-CoA. (S)-Hydroxyhexanoyl-CoA + NAD+ <=> 3-Oxohexanoyl-CoA + NADH + H+ (R04748, EC 1.1.1.211, 1.1.1.35). Catalysed by enoyl-CoA hydratase/3-hydroxyacyl-CoA dehydrogenase: OT_ostta03g04620.
(24) 3-Oxohexanoyl-CoA <=> Butanoyl-CoA + Acetyl-CoA. Acetyl-CoA + Butanoyl-CoA <=> CoA + 3-Oxohexanoyl-CoA (R01177, EC 2.3.1.16). Catalysed by acetyl-CoA acyltransferase 1: OT_ostta06g04450.
(25) Butanoyl-CoA <=> Crotonoyl-CoA. Butanoyl-CoA + FAD <=> FADH2 + Crotonoyl-CoA (R01175, EC 1.3.3.6, 1.3.8.7). Catalysed by acyl-CoA oxidase: OT_ostta01g02650, OT_ostta12g02310; acyl-CoA dehydrogenase: OT_ostta01g00320.
(26) Crotonoyl-CoA <=> (S)-3-Hydroxybutanoyl-CoA. (S)-3-Hydroxybutanoyl-CoA <=> Crotonoyl-CoA + H2O (R03026, EC 4.2.1.17). Catalysed by enoyl-CoA hydratase/3-hydroxyacyl-CoA dehydrogenase: OT_ostta03g04620.
(27) (S)-3-Hydroxybutanoyl-CoA <=> Acetoacetyl-CoA. (S)-3-Hydroxybutanoyl-CoA + NAD+ <=> Acetoacetyl-CoA + NADH + H+ (R01975, EC 1.1.1.35). Catalysed by enoyl-CoA hydratase/3-hydroxyacyl-CoA dehydrogenase: OT_ostta03g04620.
(28) Acetoacetyl-CoA <=> Acetyl-CoA. 2 Acetyl-CoA <=> CoA + Acetoacetyl-CoA (R00238, EC 2.3.1.16). Catalysed by acetyl-CoA acyltransferase 1: OT_ostta06g04450.

## Reductive pentose phosphate cycle (Calvin cycle) (module M00165, complete in this genome)
(1) CO2 + D-Ribulose 1,5-bisphosphate <=> 3-Phospho-D-glycerate. D-Ribulose 1,5-bisphosphate + CO2 + H2O <=> 2 3-Phospho-D-glycerate (R00024, EC 4.1.1.39). Catalysed by ribulose-bisphosphate carboxylase large chain: rbcL (OstapCp59); ribulose-bisphosphate carboxylase small chain: OT_ostta18g01880, OT_ostta18g01890.
(2) 3-Phospho-D-glycerate <=> 3-Phospho-D-glyceroyl phosphate. ATP + 3-Phospho-D-glycerate <=> ADP + 3-Phospho-D-glyceroyl phosphate (R01512, EC 2.7.2.3). Catalysed by phosphoglycerate kinase: OT_ostta02g02860, OT_ostta06g00700.
(3) 3-Phospho-D-glyceroyl phosphate <=> D-Glyceraldehyde 3-phosphate. D-Glyceraldehyde 3-phosphate + Orthophosphate + NADP+ <=> 3-Phospho-D-glyceroyl phosphate + NADPH + H+ (R01063, EC 1.2.1.13). Catalysed by glyceraldehyde-3-phosphate dehydrogenase (NADP+) (phosphorylating): OT_ostta01g01560, OT_ostta10g03420.
(4) D-Glyceraldehyde 3-phosphate <=> Glycerone phosphate (R01015, EC 5.3.1.1). Catalysed by triosephosphate isomerase (TIM): OT_ostta09g00120.
(5) D-Glyceraldehyde 3-phosphate + Glycerone phosphate <=> D-Fructose 1,6-bisphosphate. D-Fructose 1,6-bisphosphate <=> Glycerone phosphate + D-Glyceraldehyde 3-phosphate (R01068, EC 4.1.2.13). Catalysed by fructose-bisphosphate aldolase, class I: OT_ostta01g03040, OT_ostta03g00660, OT_ostta04g04420; fructose-bisphosphate aldolase, class II: OT_ostta10g01470.
(6) D-Fructose 1,6-bisphosphate <=> D-Fructose 6-phosphate. D-Fructose 1,6-bisphosphate + H2O <=> D-Fructose 6-phosphate + Orthophosphate (R00762, EC 3.1.3.11). Catalysed by fructose-1,6-bisphosphatase I: OT_ostta03g00350, OT_ostta09g00160, OT_ostta14g01010.
(7) D-Fructose 6-phosphate + D-Glyceraldehyde 3-phosphate <=> D-Erythrose 4-phosphate + D-Xylulose 5-phosphate (R01067, EC 2.2.1.1). Catalysed by transketolase: OT_ostta07g04370.
(8) D-Erythrose 4-phosphate + Glycerone phosphate <=> Sedoheptulose 1,7-bisphosphate. Sedoheptulose 1,7-bisphosphate <=> Glycerone phosphate + D-Erythrose 4-phosphate (R01829, EC 4.1.2.13). Catalysed by fructose-bisphosphate aldolase, class I: OT_ostta01g03040, OT_ostta03g00660, OT_ostta04g04420; fructose-bisphosphate aldolase, class II: OT_ostta10g01470.
(9) From the product of step 7: D-Erythrose 4-phosphate + D-Fructose 6-phosphate <=> Sedoheptulose 7-phosphate + D-Glyceraldehyde 3-phosphate. Sedoheptulose 7-phosphate + D-Glyceraldehyde 3-phosphate <=> D-Erythrose 4-phosphate + D-Fructose 6-phosphate (R08575, EC 2.2.1.2). Catalysed by transaldolase: OT_ostta03g01410, OT_ostta17g01280.
(10) From the product of step 8: Sedoheptulose 1,7-bisphosphate <=> Sedoheptulose 7-phosphate. Sedoheptulose 1,7-bisphosphate + H2O <=> Sedoheptulose 7-phosphate + Orthophosphate (R01845, EC 3.1.3.37). Catalysed by sedoheptulose-bisphosphatase: OT_ostta03g05500.
(11) Sedoheptulose 7-phosphate + D-Glyceraldehyde 3-phosphate <=> D-Ribose 5-phosphate + D-Xylulose 5-phosphate (R01641, EC 2.2.1.1). Catalysed by transketolase: OT_ostta07g04370.
(12) D-Ribose 5-phosphate <=> D-Ribulose 5-phosphate (R01056, EC 5.3.1.6). Catalysed by ribose 5-phosphate isomerase A: OT_ostta05g04130.
(13) From the product of step 11: D-Xylulose 5-phosphate <=> D-Ribulose 5-phosphate. D-Ribulose 5-phosphate <=> D-Xylulose 5-phosphate (R01529, EC 5.1.3.1). Catalysed by ribulose-phosphate 3-epimerase: OT_ostta06g01650, OT_ostta06g01760.
(14) D-Ribulose 5-phosphate <=> D-Ribulose 1,5-bisphosphate. ATP + D-Ribulose 5-phosphate <=> ADP + D-Ribulose 1,5-bisphosphate (R01523, EC 2.7.1.19). Catalysed by phosphoribulokinase: OT_ostta04g02740.

## Tocopherol/tocotorienol biosynthesis, homogentisate + phytyl/geranylgeranyl-PP => tocopherol/tocotorienol (module M00112, complete in this genome)
(1) Phytyl diphosphate + Homogentisate <=> 2-Methyl-6-phytylquinol. Phytyl diphosphate + Homogentisate <=> 2-Methyl-6-phytylquinol + Diphosphate + CO2 (R07500, EC 2.5.1.115). Catalysed by homogentisate phytyltransferase / homogentisate geranylgeranyltransferase: OT_ostta02g02710.
(2) 2-Methyl-6-phytylquinol <=> 2,3-Dimethyl-5-phytylquinol. 2-Methyl-6-phytylquinol + S-Adenosyl-L-methionine <=> 2,3-Dimethyl-5-phytylquinol + S-Adenosyl-L-homocysteine (R07501, EC 2.1.1.295). Catalysed by MPBQ/MSBQ methyltransferase: OT_ostta02g04440, OT_ostta07g04670.
(3) 2,3-Dimethyl-5-phytylquinol <=> gamma-Tocopherol (R07502, EC 5.5.1.24). Catalysed by tocopherol cyclase: OT_ostta01g01855.
(4) gamma-Tocopherol <=> alpha-Tocopherol. S-Adenosyl-L-methionine + gamma-Tocopherol <=> S-Adenosyl-L-homocysteine + alpha-Tocopherol (R07236, EC 2.1.1.95). Catalysed by tocopherol O-methyltransferase: OT_ostta16g00380.
(5) From the product of step 1: 2-Methyl-6-phytylquinol <=> delta-Tocopherol (R07503, EC 5.5.1.24). Catalysed by tocopherol cyclase: OT_ostta01g01855.
(6) delta-Tocopherol <=> beta-Tocopherol. delta-Tocopherol + S-Adenosyl-L-methionine <=> beta-Tocopherol + S-Adenosyl-L-homocysteine (R07504, EC 2.1.1.95). Catalysed by tocopherol O-methyltransferase: OT_ostta16g00380.
(7) From the substrate of step 1: Geranylgeranyl diphosphate + Homogentisate <=> 6-Geranylgeranyl-2-methylbenzene-1,4-diol. Geranylgeranyl diphosphate + Homogentisate <=> Diphosphate + 6-Geranylgeranyl-2-methylbenzene-1,4-diol + CO2 (R10708, EC 2.5.1.116). Catalysed by homogentisate phytyltransferase / homogentisate geranylgeranyltransferase: OT_ostta02g02710.
(8) 6-Geranylgeranyl-2-methylbenzene-1,4-diol <=> 6-Geranylgeranyl-2,3-dimethylbenzene-1,4-diol. S-Adenosyl-L-methionine + 6-Geranylgeranyl-2-methylbenzene-1,4-diol <=> S-Adenosyl-L-homocysteine + 6-Geranylgeranyl-2,3-dimethylbenzene-1,4-diol (R10710, EC 2.1.1.295). Catalysed by MPBQ/MSBQ methyltransferase: OT_ostta02g04440, OT_ostta07g04670.
(9) 6-Geranylgeranyl-2,3-dimethylbenzene-1,4-diol <=> gamma-Tocotrienol. gamma-Tocotrienol <=> 6-Geranylgeranyl-2,3-dimethylbenzene-1,4-diol (R10624, EC 5.5.1.24). Catalysed by tocopherol cyclase: OT_ostta01g01855.
(10) gamma-Tocotrienol <=> alpha-Tocotrienol. S-Adenosyl-L-methionine + gamma-Tocotrienol <=> S-Adenosyl-L-homocysteine + alpha-Tocotrienol (R10491, EC 2.1.1.95). Catalysed by tocopherol O-methyltransferase: OT_ostta16g00380.
(11) From the product of step 7: 6-Geranylgeranyl-2-methylbenzene-1,4-diol <=> delta-Tocotrienol. delta-Tocotrienol <=> 6-Geranylgeranyl-2-methylbenzene-1,4-diol (R10623, EC 5.5.1.24). Catalysed by tocopherol cyclase: OT_ostta01g01855.
(12) delta-Tocotrienol <=> beta-Tocotrienol. S-Adenosyl-L-methionine + delta-Tocotrienol <=> S-Adenosyl-L-homocysteine + beta-Tocotrienol (R10492, EC 2.1.1.95). Catalysed by tocopherol O-methyltransferase: OT_ostta16g00380.

## Tetrahydrofolate biosynthesis, GTP => THF (module M00126, complete in this genome)
(1) GTP <=> Formamidopyrimidine nucleoside triphosphate. GTP + H2O <=> Formamidopyrimidine nucleoside triphosphate (R00428, EC 3.5.4.16). Catalysed by GTP cyclohydrolase IA: OT_ostta05g00090.
(2) Formamidopyrimidine nucleoside triphosphate <=> 2,5-Diaminopyrimidine nucleoside triphosphate. Formamidopyrimidine nucleoside triphosphate + H2O <=> 2,5-Diaminopyrimidine nucleoside triphosphate + Formate (R05046, EC 3.5.4.16). Catalysed by GTP cyclohydrolase IA: OT_ostta05g00090.
(3) 2,5-Diaminopyrimidine nucleoside triphosphate <=> 2,5-Diamino-6-(5'-triphosphoryl-3',4'-trihydroxy-2'-oxopentyl)-amino-4-oxopyrimidine (R05048, EC 3.5.4.16). Catalysed by GTP cyclohydrolase IA: OT_ostta05g00090.
(4) 2,5-Diamino-6-(5'-triphosphoryl-3',4'-trihydroxy-2'-oxopentyl)-amino-4-oxopyrimidine <=> 7,8-Dihydroneopterin 3'-triphosphate. 7,8-Dihydroneopterin 3'-triphosphate + H2O <=> 2,5-Diamino-6-(5'-triphosphoryl-3',4'-trihydroxy-2'-oxopentyl)-amino-4-oxopyrimidine (R04639, EC 3.5.4.16). Catalysed by GTP cyclohydrolase IA: OT_ostta05g00090.
(5) 7,8-Dihydroneopterin 3'-triphosphate <=> Dihydroneopterin phosphate. Reaction R04638. No gene is listed for this step.
(6) Dihydroneopterin phosphate <=> 7,8-Dihydroneopterin. Reaction R04621. No gene is listed for this step.
Alternative to steps 5-6: 7,8-Dihydroneopterin 3'-triphosphate <=> 7,8-Dihydroneopterin. 7,8-Dihydroneopterin 3'-triphosphate + 3 H2O <=> 7,8-Dihydroneopterin + 3 Orthophosphate (R04620, EC 3.1.3.1). Catalysed by alkaline phosphatase D: OT_ostta10g02030.
(7) 7,8-Dihydroneopterin <=> 6-(Hydroxymethyl)-7,8-dihydropterin. 7,8-Dihydroneopterin <=> Glycolaldehyde + 6-(Hydroxymethyl)-7,8-dihydropterin (R03504, EC 4.1.2.25). Catalysed by 7,8-dihydroneopterin aldolase/epimerase/oxygenase: OT_ostta09g02690.
(8) 6-(Hydroxymethyl)-7,8-dihydropterin <=> 6-Hydroxymethyl-7,8-dihydropterin diphosphate. ATP + 6-(Hydroxymethyl)-7,8-dihydropterin <=> AMP + 6-Hydroxymethyl-7,8-dihydropterin diphosphate (R03503, EC 2.7.6.3). Catalysed by 2-amino-4-hydroxy-6-hydroxymethyldihydropteridine diphosphokinase / dihydropteroate synthase: OT_ostta06g02900.
(9) From the product of step 7: 6-(Hydroxymethyl)-7,8-dihydropterin <=> Dihydropteroate. 6-(Hydroxymethyl)-7,8-dihydropterin + 4-Aminobenzoate <=> Dihydropteroate + H2O (R03066, EC 2.5.1.15). Catalysed by 2-amino-4-hydroxy-6-hydroxymethyldihydropteridine diphosphokinase / dihydropteroate synthase: OT_ostta06g02900.
(10) From the product of step 8: 6-Hydroxymethyl-7,8-dihydropterin diphosphate <=> Dihydropteroate. 6-Hydroxymethyl-7,8-dihydropterin diphosphate + 4-Aminobenzoate <=> Diphosphate + Dihydropteroate (R03067, EC 2.5.1.15). Catalysed by 2-amino-4-hydroxy-6-hydroxymethyldihydropteridine diphosphokinase / dihydropteroate synthase: OT_ostta06g02900.
(11) Dihydropteroate <=> Dihydrofolate. ATP + Dihydropteroate + L-Glutamate <=> ADP + Orthophosphate + Dihydrofolate (R02237, EC 6.3.2.12, 6.3.2.17). Catalysed by folylpolyglutamate synthase: OT_ostta09g01790; dihydrofolate synthase: OT_ostta13g01570.
(12) Dihydrofolate <=> Tetrahydrofolate. Tetrahydrofolate + NAD+ <=> Dihydrofolate + NADH + H+ (R00936, EC 1.5.1.3). Catalysed by dihydrofolate reductase / thymidylate synthase: OT_ostta01g05920. Alternatively: Tetrahydrofolate + NADP+ <=> Dihydrofolate + NADPH + H+ (R00939, EC 1.5.1.3). Catalysed by dihydrofolate reductase / thymidylate synthase: OT_ostta01g05920.

## Pentose phosphate pathway (Pentose phosphate cycle) (module M00004, complete in this genome)
(1) beta-D-Glucose 6-phosphate <=> D-Glucono-1,5-lactone 6-phosphate. beta-D-Glucose 6-phosphate + NADP+ <=> D-Glucono-1,5-lactone 6-phosphate + NADPH + H+ (R02736, EC 1.1.1.363, 1.1.1.49). Catalysed by glucose-6-phosphate 1-dehydrogenase: OT_ostta05g04590. Alternatively: beta-D-Glucose 6-phosphate + NAD+ <=> D-Glucono-1,5-lactone 6-phosphate + NADH + H+ (R10907, EC 1.1.1.363). Catalysed by glucose-6-phosphate 1-dehydrogenase: OT_ostta05g04590.
(2) D-Glucono-1,5-lactone 6-phosphate <=> 6-Phospho-D-gluconate. D-Glucono-1,5-lactone 6-phosphate + H2O <=> 6-Phospho-D-gluconate (R02035, EC 3.1.1.31). Catalysed by 6-phosphogluconolactonase: OT_ostta16g01690, OT_ostta17g01010.
(3) 6-Phospho-D-gluconate <=> D-Ribulose 5-phosphate. 6-Phospho-D-gluconate + NADP+ <=> D-Ribulose 5-phosphate + CO2 + NADPH + H+ (R01528, EC 1.1.1.44). Catalysed by 6-phosphogluconate dehydrogenase: OT_ostta07g04260. Alternatively: 6-Phospho-D-gluconate + NAD+ <=> D-Ribulose 5-phosphate + CO2 + NADH + H+ (R10221, EC 1.1.1.343). Catalysed by 6-phosphogluconate dehydrogenase: OT_ostta07g04260.
(4) D-Ribulose 5-phosphate <=> D-Xylulose 5-phosphate. Reaction R01529 (OT_ostta06g01650, OT_ostta06g01760), as in step 13 of module M00165.
(5) From the product of step 3: D-Ribulose 5-phosphate <=> D-Ribose 5-phosphate. Reaction R01056 (OT_ostta05g04130), as in step 12 of module M00165.
(6) D-Ribose 5-phosphate + D-Xylulose 5-phosphate <=> Sedoheptulose 7-phosphate + D-Glyceraldehyde 3-phosphate. Reaction R01641 (OT_ostta07g04370), as in step 11 of module M00165.
(7) Sedoheptulose 7-phosphate + D-Glyceraldehyde 3-phosphate <=> D-Erythrose 4-phosphate + D-Fructose 6-phosphate. Reaction R08575 (OT_ostta03g01410, OT_ostta17g01280), as in step 9 of module M00165.
(8) D-Erythrose 4-phosphate + D-Xylulose 5-phosphate <=> D-Fructose 6-phosphate + D-Glyceraldehyde 3-phosphate. Reaction R01067 (OT_ostta07g04370), as in step 7 of module M00165.
(9) D-Fructose 6-phosphate <=> alpha-D-Glucose 6-phosphate. alpha-D-Glucose 6-phosphate <=> D-Fructose 6-phosphate (R13199, EC 5.3.1.9). Catalysed by glucose-6-phosphate isomerase: OT_ostta11g02780.
(10) alpha-D-Glucose 6-phosphate <=> beta-D-Glucose 6-phosphate (R02739, EC 5.1.3.15, 5.3.1.9). Catalysed by glucose-6-phosphate 1-epimerase: OT_ostta01g05290, OT_ostta04g00860, OT_ostta07g01550, OT_ostta09g03990; glucose-6-phosphate isomerase: OT_ostta11g02780.

## Valine/isoleucine biosynthesis, pyruvate => valine / 2-oxobutanoate => isoleucine (module M00019, complete in this genome)
(1) Pyruvate <=> (S)-2-Acetolactate. (S)-2-Acetolactate + CO2 <=> 2 Pyruvate (R00226, EC 2.2.1.6). Catalysed by acetolactate synthase I/II/III large subunit: OT_ostta14g00820, OT_ostta16g02080; acetolactate synthase I/III small subunit: OT_ostta11g00540.
(2) (S)-2-Acetolactate <=> 3-Hydroxy-3-methyl-2-oxobutanoic acid (R05071, EC 1.1.1.86). Catalysed by ketol-acid reductoisomerase: OT_ostta03g02470.
(3) 3-Hydroxy-3-methyl-2-oxobutanoic acid => (R)-2,3-Dihydroxy-3-methylbutanoate. (R)-2,3-Dihydroxy-3-methylbutanoate + NADP+ <=> 3-Hydroxy-3-methyl-2-oxobutanoic acid + NADPH + H+ (R04440, EC 1.1.1.86). Catalysed by ketol-acid reductoisomerase: OT_ostta03g02470.
